Carnobacterium_maltaromaticum_A40_bc84_testmultiplegenomes (TheMEMOLab/SalmonMicrobialGenomeAtlas_SMGA): D-Glutamine and D-glutamate metabolism
Organism: Carnobacterium maltaromaticum
3 reactions and 2 genes.
The model file names no subsystems; reactions are grouped by the subsystem or pathway that their identifiers have in BiGG, VMH, KEGG or MetaCyc, so a group may be only a fragment of its pathway.

1. glutamate racemase (R_rxn00193), EC 5.1.1.3
   L-Glutamate <=> D-Glutamate  (cytosol)
   Genes: Carnobacterium_maltaromaticum_A40_bc84__testmultiplegenomes.RAST.CDS.2500

2. UDP N acetylmuramoyl L alanine D glutamate ligaseADP forming (R_rxn02008), EC 6.3.2.9
   ATP + D-Glutamate + UDP-N-acetylmuramoyl-L-alanine => ADP + Phosphate + H+ + UDP-N-acetylmuramoyl-L-alanyl-D-glutamate  (cytosol)
   Genes: unknown gene

3. UDP N acetylmuramate L alanine ligase ADP forming (R_rxn02286), EC 6.3.2.8
   ATP + L-Alanine + UDP-N-acetylmuramate => ADP + Phosphate + H+ + UDP-N-acetylmuramoyl-L-alanine  (cytosol)
   Genes: Carnobacterium_maltaromaticum_A40_bc84__testmultiplegenomes.RAST.CDS.1307

Genes: Carnobacterium_maltaromaticum_A40_bc84__testmultiplegenomes.RAST.CDS.2500, Carnobacterium_maltaromaticum_A40_bc84__testmultiplegenomes.RAST.CDS.1307